One subsystem of ModelinRefCondition_sqdg182_9_12_c (bgoli/cbmpy-dev), a genome-scale metabolic model of an organism or community that the file does not name: 23 reactions.
The model file names no subsystems; reactions are grouped by the subsystem or pathway that their identifiers have in BiGG, VMH, KEGG or MetaCyc, so a group may be only a fragment of its pathway.

1. Na+/glutamate symport (periplasm)
   L-Glutamate [periplasm] + Sodium [periplasm] → L-Glutamate [cytosol] + Sodium [cytosol]

2. hydrogen transport
   H2 [periplasm] ⇌ H2 [cytosol]

3. manganese (Mn+2) transport in via proton symport (periplasm)
   H+ [periplasm] + Mn2+ [periplasm] → H+ [cytosol] + Mn2+ [cytosol]

4. Bicarbonate transport via ABC system (periplasm)
   ATP [cytosol] + H2O [cytosol] + Bicarbonate [periplasm] → ADP [cytosol] + H+ [cytosol] + Bicarbonate [cytosol] + Phosphate [cytosol]

5. Bicarbonate transport (Na/HCO3 cotransport periplasme)
   Sodium [periplasm] + Bicarbonate [periplasm] → Bicarbonate [cytosol] + Sodium [cytosol]

6. L-histidine transport via ABC system (periplasm), EC 3.6.3.21
   ATP [cytosol] + H2O [cytosol] + L-Histidine [periplasm] → ADP [cytosol] + H+ [cytosol] + Phosphate [cytosol] + L-Histidine [cytosol]

7. putrescine transport in via proton symport
   H+ [periplasm] + Putrescine [periplasm] → H+ [cytosol] + Putrescine [cytosol]

8. L-proline transport via ABC system (periplasm)
   ATP [cytosol] + H2O [cytosol] + L-Proline [periplasm] → ADP [cytosol] + H+ [cytosol] + Phosphate [cytosol] + L-Proline [cytosol]

9. acetate reversible transport via proton symport (periplasm)
   H+ [periplasm] + Acetate [periplasm] ⇌ H+ [cytosol] + Acetate [cytosol]

10. L-alanine transport via ABC system (periplasm)
   ATP [cytosol] + H2O [cytosol] + L-Alanine [periplasm] → ADP [cytosol] + H+ [cytosol] + Phosphate [cytosol] + L-Alanine [cytosol]

11. D-glucose transport in via proton symport (periplasm)
   H+ [periplasm] + D-Glucose [periplasm] ⇌ D-Glucose [cytosol] + H+ [cytosol]

12. putrescine transport via ABC system (periplasm), EC 3.6.3.31
   ATP [cytosol] + H2O [cytosol] + Putrescine [periplasm] → ADP [cytosol] + H+ [cytosol] + Phosphate [cytosol] + Putrescine [cytosol]

13. L-leucine transport via ABC system (periplasm)
   ATP [cytosol] + H2O [cytosol] + L-Leucine [periplasm] → ADP [cytosol] + H+ [cytosol] + Phosphate [cytosol] + L-Leucine [cytosol]

14. CO2 transport via diffusion ( cytosol to periplasm )
   CO2 [cytosol] → CO2 [periplasm]

15. L-arginine transport via ABC system (periplasm), EC 3.6.3.21
   ATP [cytosol] + H2O [cytosol] + L-Arginine [periplasm] → ADP [cytosol] + H+ [cytosol] + Phosphate [cytosol] + L-Arginine [cytosol]

16. co transport via diffusion (periplasm to cytosol)
   Carbon monoxide [periplasm] ⇌ Carbon monoxide [cytosol]

17. L-lysine transport via ABC system (periplasm), EC 3.6.3.21
   ATP [cytosol] + H2O [cytosol] + L-Lysine [periplasm] → ADP [cytosol] + H+ [cytosol] + Phosphate [cytosol] + L-Lysine [cytosol]

18. calcium transport via ABC system (periplasm), EC 3.6.3, 3.6.3.8
   ATP [cytosol] + H2O [cytosol] + Calcium [periplasm] → ADP [cytosol] + H+ [cytosol] + Phosphate [cytosol] + Calcium [cytosol]

19. Nitrate transport via ABC system (periplasm), EC 3.6.3.26
   ATP [cytosol] + H2O [cytosol] + Nitrate [periplasm] → ADP [cytosol] + H+ [cytosol] + Phosphate [cytosol] + Nitrate [cytosol]

20. spermidine transport via ABC system (periplasm), EC 3.6.3.31
   ATP [cytosol] + H2O [cytosol] + Spermidine [periplasm] → ADP [cytosol] + H+ [cytosol] + Phosphate [cytosol] + Spermidine [cytosol]

21. H2O transport via diffusion (periplasm)
   H2O [periplasm] ⇌ H2O [cytosol]

22. L-glutamine transport via ABC system (periplasm), EC 3.6.3.21
   ATP [cytosol] + H2O [cytosol] + L-Glutamine [periplasm] → ADP [cytosol] + H+ [cytosol] + Phosphate [cytosol] + L-Glutamine [cytosol]

23. Cyanate transport via proton symport (periplasm)
   H+ [periplasm] + Cyanate [periplasm] → H+ [cytosol] + Cyanate [cytosol]

Subsystem: Transport, Inner Membrane